Path2Models BMID000000140781: Naphthalene degradation
Organism: Desulfobacterium autotrophicum (strain ATCC 43914 / DSM 3382 / HRM2)
2 reactions and 2 genes.
The model assigns no subsystems; reactions are grouped by the KEGG pathway of their KEGG reaction, so a group may be only a fragment of its pathway. Arrows are two-way because the pipeline did not curate directions.

1. 1-hydroxymethylnaphthalene:NAD+ oxidoreductase (MNXR16994_i), EC 1.1.1.1
   H(+) + NADH(2-) + 1-naphthaldehyde <-> (1-naphthyl)methanol + NAD(+)  (intracellular)
   Genes: HRM2_02030 or HRM2_15420

2. (2-naphthyl)methanol:NAD+ oxidoreductase (MNXR12173_i), EC 1.1.1.1, 1.1.1.90
   H(+) + NADH(2-) + 2-naphthaldehyde <-> (2-naphthyl)methanol + NAD(+)  (intracellular)
   Genes: HRM2_02030 or HRM2_15420

Genes: HRM2_02030, HRM2_15420